Path2Models BMID000000141545: Glucosinolate biosynthesis
Organism: Bacteroides fragilis (strain 638R)
3 reactions and 2 genes.
The model assigns no subsystems; reactions are grouped by the KEGG pathway of their KEGG reaction, so a group may be only a fragment of its pathway. Arrows are two-way because the pipeline did not curate directions.

- 3-methyl-2-oxobutanoate + L-glutamate ⇌ L-valine zwitterion + 2-oxoglutarate in the intracellular. L-Valine:2-oxoglutarate aminotransferase (EC 2.6.1.42, 2.6.1.6), encoded by BF638R_3846 or MetaCyc_GHND_3736_MONOMER.
- 2-oxoglutarate + L-isoleucine zwitterion ⇌ (S)-3-methyl-2-oxovalerate + L-glutamate in the intracellular. L-Isoleucine:2-oxoglutarate aminotransferase (EC 2.6.1.42, 2.6.1.67), encoded by BF638R_3846 or MetaCyc_GHND_3736_MONOMER.
- 4-methyl-2-oxopentanoate + L-glutamate ⇌ L-leucine zwitterion + 2-oxoglutarate in the intracellular. L-Leucine:2-oxoglutarate aminotransferase (EC 2.6.1.42, 2.6.1.6, 2.6.1.67), encoded by BF638R_3846 or MetaCyc_GHND_3736_MONOMER.

Genes: BF638R_3846, MetaCyc_GHND_3736_MONOMER